citrate lyase activation in an organism or community that the file does not name
Subsystem of output (mishakula-group/BioEMMA_article), a genome-scale metabolic model of an organism or community that the file does not name. It holds 3 reactions and 6 genes.

1. Acetate:citrate-(pro-3S)-lyase(thiol-form) ligase (AMP-forming) (rxn06694_c0), EC 6.2.1.22
   ATP + Acetate + Citrate (pro-3S)-lyase (thiol form) => PPi + H+ + AMP + Citrate (pro-3S)-lyase (acetyl form)  (cytosol)
   Genes: BJKHBEAE_03161

2. ATP:3'-dephospho-CoA 5-triphosphoribosyltransferase (rxn09320_c0), EC 2.4.2.52
   ATP + Dephospho-CoA <=> Adenine + 2'-(5''-triphosphoribosyl)-3'-dephospho-CoA  (cytosol)
   Genes: BJKHBEAE_03166

3. 1-hydroxyphenazine synthase (rxn13787_c0), EC 4.1.3.34
   H+ + O2 + NADH + phenazine-1-carboxylic acid <=> H2O + CO2 + NAD + 1-hydroxyphenazine  (cytosol)
   Genes: (BJKHBEAE_03163 and BJKHBEAE_03164) or BJKHBEAE_00294 or BJKHBEAE_01533